blankName (saracardoso/Metabolic_Models): Miscellaneous
Organism: Homo sapiens
53 reactions and 68 genes.

- CO2 + H2O → carbonate in the extracellular. MAR05407 (EC 4.2.1.1), encoded by CA12 or CA2 or CA9 or CA14 or CA6 or CA1 or NAE1 or CA3 or CA4 or CA7 or CA5B or CA5A or CA8 or CA13. PMID 10938543, 11493685, 12713833, 12747791, 14640555, 17259996, 17504134, 17826101, 7011879, 7672338. Closed in the default model.
- carbonate → H+ + HCO3- in the extracellular. MAR05409, no gene assigned. Closed in the default model.
- CO2 + H2O → H+ + HCO3- in the cytosol. MAR03955 (EC 4.2.1.1), encoded by CA12 or CA2 or CA9 or CA14 or CA6 or CA1 or NAE1 or CA3 or CA4 or CA7 or CA5B or CA5A or CA8 or CA13. Closed in the default model.
- H+ + HCO3- → carbonate in the cytosol. MAR08749, no gene assigned. Closed in the default model.
- 2 H2O2 → 2 H2O + O2 in the peroxisome. MAR03984 (EC 1.11.1.6), encoded by CAT or ABTB2. PMID 12054464, 1657986.
- H2O2 + methanol → formaldehyde + 2 H2O in the cytosol. MAR04201 (EC 1.11.1.6, 1.11.1.7), encoded by PRDX6 or EPX or CAT or PXDN or PXDNL or LPO. PMID 12054464. Closed in the default model.
- methanol + NAD+ → formaldehyde + H+ + NADH in the cytosol. MAR04202 (EC 1.1.1.244), encoded by ADHFE1 or ADH6 or PTGR3 or ADH1A or ADH7 or ADH1B or ADH5 or ADH4 or ADH1C. Closed in the default model.
- NH4+ → H+ + NH3 in the cytosol. MAR05127, no gene assigned. Closed in the default model.
- NH4+ → H+ + NH3 in the extracellular. MAR05128, no gene assigned. Closed in the default model.
- H2O + triphosphate → H+ + Pi + PPi in the cytosol. MAR05363 (EC 3.6.1.25), no gene assigned. PMID 11278456.
- CO2 + H2O → carbonate in the cytosol. MAR05406 (EC 4.2.1.1), encoded by CA12 or CA2 or CA9 or CA14 or CA6 or CA1 or NAE1 or CA3 or CA4 or CA7 or CA5B or CA5A or CA8 or CA13. PMID 10938543, 11493685, 12713833, 12747791, 14640555, 17259996, 17504134, 17826101, 7011879, 7672338. Closed in the default model.
- H2O + PPi → H+ + 2 Pi in the nucleus. MAR07794, encoded by LHPP or PPA2 or PRUNE1 or PPA1.
- H2O + triphosphate → H+ + Pi + PPi in the mitochondria. MAR08617, no gene assigned.
- H+ + HCO3- ⇌ carbonate in the mitochondria. MAR08750, no gene assigned.
- CO2 + H2O ⇌ carbonate in the mitochondria. MAR08751 (EC 4.2.1.1), encoded by CA5B or CA5A.
- H2O2 + methanol → formaldehyde + 2 H2O in the lysosome. MAR08752 (EC 1.11.1.7, 1.11.1.8, 1.11.2.2), encoded by MPO or TPO or PRDX6 or EPX or LPO. Closed in the default model.
- H+ + NADPH + ubiquinone → NADP+ + ubiquinol in the cytosol. Thioredoxin (Ubiquinone 10) Reductase (NADPH) (EC 1.8.1.9), encoded by TXNRD1. PMID 12435734, 8577704, 8999974.
- H+ + NADH + ubiquinone → NAD+ + ubiquinol in the cytosol. Thioredoxin (Ubiquinone 10) Reductase (NADH) (EC 1.8.1.9), encoded by TXNRD1. PMID 12435734, 8577704, 8999974.
- 2 ferrocytochrome B5 + 2 H+ + O2 + palmitoyl-CoA → 2 ferricytochrome B5 + 2 H2O + palmitoleoyl-CoA in the cytosol. Steroyl Coenzyme A, Hydrogen-Donor:Oxygen Oxidoreductase Polyunsaturated Fatty Acid Biosynthesis (EC 1.14.19.1), encoded by SCD or SCD5. PMID 15907797, 17530838, 18286258.
- 2 ferrocytochrome B5 + 2 H+ + O2 + stearoyl-CoA → 2 ferricytochrome B5 + 2 H2O + oleoyl-CoA in the cytosol. Steroyl Coenzyme A, Hydrogen-Donor:Oxygen Oxidoreductase Polyunsaturated Fatty Acid Biosynthesis (EC 1.14.19.1), encoded by SCD or SCD5. PMID 15907797, 17530838, 18286258.
- 3 H2O + 6-[(1S,2R)-1,2-dihydroxy-3-triphosphooxypropyl]-7,8-dihydropterin → dihydroneopterin + 2 H+ + 3 Pi in the extracellular. 2-Amino-4-Hydroxy-6- (Erythro-1, 2, 3-Trihydroxypropyl) Dihydropteridine Triphosphate Phosphohydrolase (Alkaline Optimum) (EC 3.1.3.1), encoded by ALPL. PMID 1730777. Closed in the default model.
- H2O + NAD+ + 3,4-dihydroxymandelaldehyde → 2 H+ + NADH + 3,4-dihydroxymandelate in the mitochondria. 3, 4-Dihydroxymandelaldehyde:NAD+ Oxidoreductase Tyrosine Metabolism (EC 1.2.1.5), encoded by ALDH3B1 or ALDH3A1 or ALDH3B2 or ALDH1A3. PMID 10424772, 11958479, 3466164. Closed in the default model.
- H2O + NADP+ + 3,4-dihydroxymandelaldehyde → 2 H+ + NADPH + 3,4-dihydroxymandelate in the mitochondria. 3, 4-Dihydroxymandelaldehyde:NADP+ Oxidoreductase Tyrosine Metabolism (EC 1.2.1.5), encoded by ALDH3B1 or ALDH3A1 or ALDH3B2 or ALDH1A3. PMID 11790142, 12604221. Closed in the default model.
- H2O + NAD+ + 3-methoxy-4-hydroxyphenylacetaldehyde → 2 H+ + NADH + homovanillate in the mitochondria. 3-Methoxy-4-Hydroxyphenylacetaldehyde:NAD+ Oxidoreductase Tyrosine Metabolism (EC 1.2.1.5), encoded by ALDH3B1 or ALDH3A1 or ALDH3B2 or ALDH1A3. PMID 17379813, 18621017. Closed in the default model.
- H2O + NADP+ + 3-methoxy-4-hydroxyphenylacetaldehyde → 2 H+ + NADPH + homovanillate in the mitochondria. 3-Methoxy-4-Hydroxyphenylacetaldehyde:NADP+ Oxidoreductase Tyrosine Metabolism (EC 1.2.1.5), encoded by ALDH3B1 or ALDH3A1 or ALDH3B2 or ALDH1A3. PMID 1898068. Closed in the default model.
- H2O + NAD+ + 3-methoxy-4-hydroxyphenylglycolaldehyde → 2 H+ + NADH + vanillylmandelate in the mitochondria. 3-Methoxy-4-Hydroxyphenylglycolaldehyde:NAD+ Oxidoreductase Tyrosine Metabolism (EC 1.2.1.5), encoded by ALDH3B1 or ALDH3A1 or ALDH3B2 or ALDH1A3. PMID 17379813, 18621017. Closed in the default model.
- H2O + NADP+ + 3-methoxy-4-hydroxyphenylglycolaldehyde → 2 H+ + NADPH + vanillylmandelate in the mitochondria. 3-Methoxy-4-Hydroxyphenylglycolaldehyde:NADP+ Oxidoreductase Tyrosine Metabolism (EC 1.2.1.5), encoded by ALDH3B1 or ALDH3A1 or ALDH3B2 or ALDH1A3. PMID 17379813, 18621017. Closed in the default model.
- 4 H+ + uroporphyrinogen I ⇌ 4 CO2 + coproporphyrinogen I in the extracellular. Uroporphyrinogen I Carboxy-Lyase (EC 4.1.1.37), encoded by UROD. PMID 17360334.
- cholesterol + (2E)-hexadecenoyl-CoA → cholesterol-ester-palmn + CoA in the endoplasmic reticulum. Sterol O-Acyltransferase (EC 2.3.1.26), encoded by SOAT1 or SOAT2. PMID 2760547, 7822296, 9242919.
- sn-glycerol-3-phosphate + (2E)-hexadecenoyl-CoA → 1-acylglycerol-3P-palmn + CoA in the cytosol. Glycerol-3-Phosphate 1-O-Acyltransferase (EC 2.3.1.15), encoded by GPAT3 or GPAT4. PMID 12573444, 17170135, 17389595. Closed in the default model.
- H2O + GM1 → galactose + GM2 in the extracellular. D-Galactosyl-N-Acetyl-D-Galactosaminyl- (N-Acetylneuraminyl)-D- Galactosyl-D-Glucosylceramide Galactohydrolase (EC 3.2.1.23), encoded by GLB1. PMID 12133002, 4475632, 5810070. Closed in the default model.
- butyryl-CoA + ubiquinone → crotonyl-CoA + ubiquinol in the mitochondria. Acyl-CoA Oxidase (EC 1.3.3.6), encoded by ACOX3 or ACOX1. PMID 17603022, 1774065, 3597357, 6240978, 7876265.
- gamma-linolenoyl-CoA + 4 H+ + 2 malonyl-CoA + 2 NADPH + 2 O2 → 4 CO2 + 2 CoA + dihomo-gamma-linolenoyl-CoA + 2 H2O + 2 NADP+ in the endoplasmic reticulum. Long-Chain-Acyl Coenzyme A Dehydrogenase (EC 2.3.1.86), no gene assigned. Closed in the default model.
- H+ + H2O2 + thiocyanate ⇌ H2O + hypothiocyanite in the extracellular. Dihydrolipoyl Dehydrogenase (EC 1.8.1.4), encoded by LPO. PMID 11013238, 9665099.
- H2O + beta-casomorphin → isoleucine + beta-casomorphin (1-6) in the extracellular. RE0936E, encoded by ACE2. PMID 10969042, 11815627. Closed in the default model.
- H2O + neocasomorphin → isoleucine + neocasomorphin (1-5) in the extracellular. RE0937E (EC 3.1.6.2), encoded by ACE2. PMID 10969042, 11815627. Closed in the default model.
- H2O + apelin-13 → phenylalanine + apelin-(1-12) in the extracellular. RE0938E, encoded by ACE2. PMID 10969042, 11384769, 11815627. Closed in the default model.
- 3 H2O2 + 2 Cyanosulfurous Acid Anion → 6 H+ + 2 H2O + 2 sulfite + 2 Cyanate in the extracellular. Peroxidase (EC 1.11.1.7), encoded by LPO. PMID 11013238.
- H2O + 2,3-cyclic-UMP ⇌ H+ + 3-UMP in the extracellular. 2',3'-Cyclic-Nucleotide 3'-Phosphodiesterase (EC 3.1.4.37), encoded by CNP. PMID 12225906.
- 2 H2O + kinetensin → leucine + phenylalanine + kinetensin 1-7 in the extracellular. Chymase (EC 3.4.21.39), encoded by CMA1. PMID 1800960. Closed in the default model.
- H2O + kinetensin → leucine + kinetensin 1-8 in the extracellular. Carboxypeptidase A (EC 3.4.17.1), encoded by CPA1 or CPA2 or CPA5 or CPA6. PMID 1800960. Closed in the default model.
- H2O + neuromedin N → leucine + neuromedin N(1-4) in the extracellular. Carboxypeptidase A (EC 3.4.17.1), encoded by CPA1 or CPA2 or CPA5 or CPA6. PMID 1309362. Closed in the default model.
- H2O + N-acetyl-seryl-aspartyl-lysyl-proline → N-acetyl-seryl-aspartate + lysyl-proline in the extracellular. Peptidyl-Dipeptidase A (EC 3.4.15.1), encoded by ACE2 or ACE. PMID 11244003. Closed in the default model.
- chloride + H+ + H2O2 ⇌ H2O + hypochlorite in the extracellular. Peroxidase (EC 1.11.1.7), encoded by LPO. PMID 10753880.
- H+ + nitrite + hypochlorite ⇌ H2O + nitryl-chloride in the extracellular. Peroxidase (EC 1.11.1.7), encoded by LPO. PMID 9450756.
- H2O + gamma-CEHC-glucuronide ⇌ H+ + glucuronate + gamma-carboxyethyl-hydroxychroman in the extracellular. Beta-Glucuronidase (EC 3.2.1.31), encoded by KL. PMID 10191290.
- H2O + alpha-CEHC-glucuronide → H+ + glucuronate + 3-carboxy-alpha-chromanol in the extracellular. Beta-Glucuronidase (EC 3.2.1.31), encoded by KL. PMID 10191290, 10690708, 11087858, 11818531. Closed in the default model.
- PAPS + P-Cresol → PAP + P-Cresol Sulfate in the cytosol. P-Cresol Sulfate Formation from P-Cresol, encoded by SULT1A1. PMID 19667173, 22306194.
- H+ + OAA → CO2 + pyruvate in the cytosol. Oxaloacetate Decarboxylase, no gene assigned. Closed in the default model.
- de-Fuc form of PA6 (wo peptide linkage) [cytosol] → de-Fuc form of PA6 (wo peptide linkage) [lysosome]. Transport of De-Fuc Form of Pa6, Lysosomal, no gene assigned. Closed in the default model.
- dADP + H2O + oxidized thioredoxin → ADP + thioredoxin in the mitochondria. 2-Deoxyuridine 5-Diphosphate:Oxidized-Thioredoxin 2-Oxidoreductase (EC 1.17.4.1), encoded by (RRM2B and TXN2 and RRM1 and RRM2) or (RRM2B and TXN and RRM1 and RRM2). PMID 5553404, 5671058.
- NADP+ + thioredoxin → H+ + NADPH + oxidized thioredoxin in the mitochondria. NADPH:Oxidized-Thioredoxin Oxidoreductase (EC 1.8.1.9), encoded by TXNRD2 or TXNRD1. PMID 5553404, 5671058.
- dGDP + H2O + oxidized thioredoxin → GDP + thioredoxin in the mitochondria. 2-Deoxyuridine 5-Diphosphate:Oxidized-Thioredoxin 2-Oxidoreductase (EC 1.17.4.1), encoded by (RRM2B and TXN2 and RRM1 and RRM2) or (RRM2B and TXN and RRM1 and RRM2). PMID 5553404, 5671058.